Folate biosynthesis - Buchnera aphidicola Sg (Schizaphis graminum)
KEGG pathway bas00790
Organism: Buchnera aphidicola Sg (Schizaphis graminum) (Prokaryotes > Bacteria > Enterobacteria > Buchnera)
Derived from the reference map by orthology, which does not show that the pathway is active here.
Class: Metabolism > Metabolism of cofactors and vitamins

[PreQ1 biosynthesis, GTP => 7-Aminomethyl-7-deazaguanine (module M00988, complete in this genome)]
Step 1: GTP => Formamidopyrimidine nucleoside triphosphate. GTP + H2O <=> Formamidopyrimidine nucleoside triphosphate (R00428, EC 3.5.4.16). Catalysed by GTP cyclohydrolase IA: folE (BUsg_129).
Step 2: Formamidopyrimidine nucleoside triphosphate => 2,5-Diaminopyrimidine nucleoside triphosphate. Formamidopyrimidine nucleoside triphosphate + H2O <=> 2,5-Diaminopyrimidine nucleoside triphosphate + Formate (R05046, EC 3.5.4.16). Catalysed by GTP cyclohydrolase IA: folE.
Step 3: 2,5-Diaminopyrimidine nucleoside triphosphate <=> 2,5-Diamino-6-(5'-triphosphoryl-3',4'-trihydroxy-2'-oxopentyl)-amino-4-oxopyrimidine (R05048, EC 3.5.4.16). Catalysed by GTP cyclohydrolase IA: folE.
Step 4: 2,5-Diamino-6-(5'-triphosphoryl-3',4'-trihydroxy-2'-oxopentyl)-amino-4-oxopyrimidine => 7,8-Dihydroneopterin 3'-triphosphate. 7,8-Dihydroneopterin 3'-triphosphate + H2O <=> 2,5-Diamino-6-(5'-triphosphoryl-3',4'-trihydroxy-2'-oxopentyl)-amino-4-oxopyrimidine (R04639, EC 3.5.4.16). Catalysed by GTP cyclohydrolase IA: folE.
Step 5: 7,8-Dihydroneopterin 3'-triphosphate => 6-Carboxy-5,6,7,8-tetrahydropterin. 7,8-Dihydroneopterin 3'-triphosphate + H2O <=> 6-Carboxy-5,6,7,8-tetrahydropterin + Acetaldehyde + Triphosphate (R09959, EC 4.1.2.50). Catalysed by 6-pyruvoyltetrahydropterin/6-carboxytetrahydropterin synthase: ygcM (BUsg_402).
Step 6: 6-Carboxy-5,6,7,8-tetrahydropterin => 7-Carboxy-7-carbaguanine. 6-Carboxy-5,6,7,8-tetrahydropterin <=> 7-Carboxy-7-carbaguanine + Ammonia (R10002, EC 4.3.99.3). Catalysed by 7-carboxy-7-deazaguanine synthase: ygcF (BUsg_401).
Step 7: 7-Carboxy-7-carbaguanine => 7-Cyano-7-carbaguanine. 2 ATP + Ammonia + 7-Carboxy-7-carbaguanine <=> 2 AMP + 2 Diphosphate + 7-Cyano-7-carbaguanine (R09978, EC 6.3.4.20). Catalysed by 7-cyano-7-deazaguanine synthase: ybaX (BUsg_463).
Step 8: 7-Cyano-7-carbaguanine => 7-Aminomethyl-7-carbaguanine. 7-Aminomethyl-7-carbaguanine + 2 NADP+ <=> 7-Cyano-7-carbaguanine + 2 NADPH + 2 H+ (R07605, EC 1.7.1.13). Catalysed by 7-cyano-7-deazaguanine reductase: yqcD (BUsg_288).

[Tetrahydrofolate biosynthesis, GTP => THF (module M00126, partly present)]
Step 1: GTP => Formamidopyrimidine nucleoside triphosphate. Reaction R00428 (folE), as in step 1 of module M00988.
Step 2: Formamidopyrimidine nucleoside triphosphate => 2,5-Diaminopyrimidine nucleoside triphosphate. Reaction R05046 (folE), as in step 2 of module M00988.
Step 3: 2,5-Diaminopyrimidine nucleoside triphosphate => 2,5-Diamino-6-(5'-triphosphoryl-3',4'-trihydroxy-2'-oxopentyl)-amino-4-oxopyrimidine. Reaction R05048 (folE), as in step 3 of module M00988.
Step 4: 2,5-Diamino-6-(5'-triphosphoryl-3',4'-trihydroxy-2'-oxopentyl)-amino-4-oxopyrimidine => 7,8-Dihydroneopterin 3'-triphosphate. Reaction R04639 (folE), as in step 4 of module M00988.
Step 5: 7,8-Dihydroneopterin 3'-triphosphate => Dihydroneopterin phosphate. Reaction R04638. No gene is listed for this step.
Step 6: Dihydroneopterin phosphate => 7,8-Dihydroneopterin. Reaction R04621. No gene is listed for this step.
Step 7: 7,8-Dihydroneopterin => 6-(Hydroxymethyl)-7,8-dihydropterin. Reaction R03504. No gene is listed for this step.
Step 8: 6-(Hydroxymethyl)-7,8-dihydropterin => 6-Hydroxymethyl-7,8-dihydropterin diphosphate. Reaction R03503. No gene is listed for this step.
Step 9: From the product of step 7: 6-(Hydroxymethyl)-7,8-dihydropterin => Dihydropteroate. Reaction R03066. No gene is listed for this step.
Step 10: From the product of step 8: 6-Hydroxymethyl-7,8-dihydropterin diphosphate => Dihydropteroate. Reaction R03067. No gene is listed for this step.
Step 11: Dihydropteroate => Dihydrofolate. ATP + Dihydropteroate + L-Glutamate <=> ADP + Orthophosphate + Dihydrofolate (R02237, EC 6.3.2.12, 6.3.2.17). Catalysed by dihydrofolate synthase / folylpolyglutamate synthase: folC (BUsg_161).
Step 12: Dihydrofolate <=> Tetrahydrofolate. Tetrahydrofolate + NAD+ <=> Dihydrofolate + NADH + H+ (R00936, EC 1.5.1.3). Catalysed by dihydrofolate reductase: folA (BUsg_136). Alternatively: Tetrahydrofolate + NADP+ <=> Dihydrofolate + NADPH + H+ (R00939, EC 1.5.1.3). Catalysed by dihydrofolate reductase: folA.

[Further reactions]
GTP => 2,5-Diamino-6-(5-phospho-D-ribosylamino)pyrimidin-4(3H)-one. GTP + 4 H2O <=> Formate + 2,5-Diamino-6-(5-phospho-D-ribosylamino)pyrimidin-4(3H)-one + 2 Orthophosphate (R00425, EC 3.5.4.25). Catalysed by GTP cyclohydrolase II: ribA (BUsg_261).
7,8-Dihydroneopterin 3'-triphosphate => 6-Pyruvoyltetrahydropterin. 7,8-Dihydroneopterin 3'-triphosphate <=> 6-Pyruvoyltetrahydropterin + Triphosphate (R04286, EC 4.2.3.12). Catalysed by 6-pyruvoyltetrahydropterin/6-carboxytetrahydropterin synthase: ygcM.
Dihydrofolate <=> Folate. Dihydrofolate + NAD+ <=> Folate + NADH + H+ (R02235, EC 1.5.1.3). Catalysed by dihydrofolate reductase: folA.
Folate => Tetrahydrofolate. Tetrahydrofolate + 2 NAD+ <=> Folate + 2 NADH + 2 H+ (R00937, EC 1.5.1.3). Catalysed by dihydrofolate reductase: folA.
Tetrahydrofolate <=> THF-L-glutamate. ATP + Tetrahydrofolate + L-Glutamate <=> ADP + Orthophosphate + THF-L-glutamate (R00942, EC 6.3.2.17). Catalysed by dihydrofolate synthase / folylpolyglutamate synthase: folC.
Folate => Tetrahydrofolate. Tetrahydrofolate + 2 NADP+ <=> Folate + 2 NADPH + 2 H+ (R00940, EC 1.5.1.3). Catalysed by dihydrofolate reductase: folA.
Dihydrofolate <=> Folate. Dihydrofolate + NADP+ <=> Folate + NADPH + H+ (R02236, EC 1.5.1.3). Catalysed by dihydrofolate reductase: folA.
7,8-Dihydrobiopterin => Tetrahydrobiopterin. Tetrahydrobiopterin + NADP+ <=> 7,8-Dihydrobiopterin + NADPH + H+ (R11765, EC 1.5.1.3). Catalysed by dihydrofolate reductase: folA.
THF-polyglutamate <=> THF-polyglutamate. ATP + THF-polyglutamate(n) + L-Glutamate <=> ADP + Orthophosphate + THF-polyglutamate(n+1) (R04241, EC 6.3.2.17). Catalysed by dihydrofolate synthase / folylpolyglutamate synthase: folC.

[Modules complete in this genome]
PreQ1 biosynthesis, GTP => 7-Aminomethyl-7-deazaguanine (M00988)
